Pathway: Lysine degradation - Staphylococcus aureus subsp. aureus ST228/16125 (MRSA)
KEGG pathway sauw00310
Organism: Staphylococcus aureus subsp. aureus ST228/16125 (MRSA) (Prokaryotes > Bacteria > Bacilli > Staphylococcus)
Derived from the reference map by orthology, which does not show that the pathway is active here.
Class: Metabolism > Amino acid metabolism

Reactions
- Glutaryl-CoA => Crotonoyl-CoA. Glutaryl-CoA + Electron-transferring flavoprotein <=> Crotonoyl-CoA + Reduced electron-transferring flavoprotein + CO2 (R02488, EC 1.3.8.6). Catalysed by glutaryl-CoA dehydrogenase: SAI5S5_1001770.
- Acetoacetyl-CoA => Acetyl-CoA. 2 Acetyl-CoA <=> CoA + Acetoacetyl-CoA (R00238, EC 2.3.1.9). Catalysed by acetyl-CoA C-acetyltransferase: SAI5S5_1002710, SAI5S5_1004420.
- [Dihydrolipoyllysine-residue succinyltransferase] S-glutaryldihydrolipoyllysine => Glutaryl-CoA. Glutaryl-CoA + Enzyme N6-(dihydrolipoyl)lysine <=> CoA + [Dihydrolipoyllysine-residue succinyltransferase] S-glutaryldihydrolipoyllysine (R02571, EC 2.3.1.61). Catalysed by 2-oxoglutarate dehydrogenase E2 component (dihydrolipoamide succinyltransferase): odhB (SAI5S5_1010170).
- Enzyme N6-(dihydrolipoyl)lysine => Enzyme N6-(lipoyl)lysine. Enzyme N6-(dihydrolipoyl)lysine + NAD+ <=> Enzyme N6-(lipoyl)lysine + NADH + H+ (R07618, EC 1.8.1.4). Catalysed by dihydrolipoyl dehydrogenase: pdhD (SAI5S5_1007760), SAI5S5_1011010.
- D-Lysine <=> 6-Amino-2-oxohexanoate. D-Lysine + 2-Oxo acid <=> 6-Amino-2-oxohexanoate + D-Amino acid (R02851, EC 2.6.1.21). Catalysed by D-alanine transaminase: dat (SAI5S5_1012820).
- 4-Trimethylammoniobutanal => 4-Trimethylammoniobutanoate. 4-Trimethylammoniobutanal + NAD+ + H2O <=> 4-Trimethylammoniobutanoate + NADH + H+ (R03283, EC 1.2.1.3). Catalysed by aldehyde dehydrogenase (NAD+): SAI5S5_1001190, SAI5S5_1015580.
